Alternate Carbon Metabolism in an organism or community that the file does not name
Subsystem of bin24.mdl (vicru93/Community-scale-metabolic-modelling-in-AD), a genome-scale metabolic model of an organism or community that the file does not name. It holds 9 reactions and 19 genes.
The model file names no subsystems; reactions are grouped by the subsystem or pathway that their identifiers have in BiGG, VMH, KEGG or MetaCyc, so a group may be only a fragment of its pathway.

1. Lactose galactohydrolase (rxn00816_c0), EC 3.2.1.108, 3.2.1.23
   H2O + LACT ⇌ D-Glucose + Galactose  (cytosol)
   Genes: bin24_SPAdes_re-assembly_contigs.fa_assembly.RAST.CDS.1004 and bin24_SPAdes_re-assembly_contigs.fa_assembly.RAST.CDS.1004_mRNA and bin24_SPAdes_re-assembly_contigs.fa_assembly.RAST.CDS.701 and bin24_SPAdes_re-assembly_contigs.fa_assembly.RAST.CDS.701_mRNA

2. Maltodextrin glucosidase (maltopentaose) (rxn08934_c0)
   H2O + Maltopentaose ⇌ D-Glucose + Maltotetraose  (cytosol)
   Genes: bin24_SPAdes_re-assembly_contigs.fa_assembly.RAST.CDS.1094_mRNA and bin24_SPAdes_re-assembly_contigs.fa_assembly.RAST.CDS.1094 and bin24_SPAdes_re-assembly_contigs.fa_assembly.RAST.CDS.1568_mRNA and bin24_SPAdes_re-assembly_contigs.fa_assembly.RAST.CDS.1568

3. Maltodextrin glucosidase (maltohexaose) (rxn08935_c0)
   H2O + Maltohexaose ⇌ D-Glucose + Maltopentaose  (cytosol)
   Genes: bin24_SPAdes_re-assembly_contigs.fa_assembly.RAST.CDS.1094_mRNA and bin24_SPAdes_re-assembly_contigs.fa_assembly.RAST.CDS.1094 and bin24_SPAdes_re-assembly_contigs.fa_assembly.RAST.CDS.1568_mRNA and bin24_SPAdes_re-assembly_contigs.fa_assembly.RAST.CDS.1568

4. D-glucose aldose-ketose-isomerase (rxn00223_c0), EC 5.3.1.5
   D-Glucose ⇌ D-Fructose  (cytosol)
   Genes: bin24_SPAdes_re-assembly_contigs.fa_assembly.RAST.CDS.1062

5. ATP:D-fructose 6-phosphotransferase (rxn00547_c0), EC 2.7.1.1, 2.7.1.4
   ATP + D-Fructose → ADP + H+ + D-fructose-6-phosphate  (cytosol)
   Genes: bin24_SPAdes_re-assembly_contigs.fa_assembly.RAST.CDS.1301_mRNA and bin24_SPAdes_re-assembly_contigs.fa_assembly.RAST.CDS.1301

6. Amylomaltase (maltohexaose) (rxn08129_c0), EC 2.4.1.25
   Maltose + Maltohexaose ⇌ D-Glucose + Maltoheptaose  (cytosol)
   Genes: bin24_SPAdes_re-assembly_contigs.fa_assembly.RAST.CDS.261_mRNA and bin24_SPAdes_re-assembly_contigs.fa_assembly.RAST.CDS.261

7. Maltodextrin phosphorylase (maltopentaose) (rxn08941_c0)
   Phosphate + Maltopentaose ⇌ Glucose-1-phosphate + Maltotetraose  (cytosol)
   Genes: bin24_SPAdes_re-assembly_contigs.fa_assembly.RAST.CDS.1145_mRNA and bin24_SPAdes_re-assembly_contigs.fa_assembly.RAST.CDS.1145

8. Maltodextrin phosphorylase (maltohexaose) (rxn08942_c0)
   Phosphate + Maltohexaose ⇌ Glucose-1-phosphate + Maltopentaose  (cytosol)
   Genes: bin24_SPAdes_re-assembly_contigs.fa_assembly.RAST.CDS.1145_mRNA and bin24_SPAdes_re-assembly_contigs.fa_assembly.RAST.CDS.1145

9. Glycerone phosphate phosphohydrolase (alkaline optimum) (rxn00743_c0), EC 3.1.3.2, 3.1.3.1
   H2O + Glycerone-phosphate → Phosphate + Glycerone  (cytosol)
   Genes: bin24_SPAdes_re-assembly_contigs.fa_assembly.RAST.CDS.292_mRNA and bin24_SPAdes_re-assembly_contigs.fa_assembly.RAST.CDS.292 and bin24_SPAdes_re-assembly_contigs.fa_assembly.RAST.CDS.1377 and bin24_SPAdes_re-assembly_contigs.fa_assembly.RAST.CDS.1377_mRNA

Genes: bin24_SPAdes_re-assembly_contigs.fa_assembly.RAST.CDS.1094_mRNA, bin24_SPAdes_re-assembly_contigs.fa_assembly.RAST.CDS.1094, bin24_SPAdes_re-assembly_contigs.fa_assembly.RAST.CDS.1568_mRNA, bin24_SPAdes_re-assembly_contigs.fa_assembly.RAST.CDS.1568, bin24_SPAdes_re-assembly_contigs.fa_assembly.RAST.CDS.1004, bin24_SPAdes_re-assembly_contigs.fa_assembly.RAST.CDS.1004_mRNA, bin24_SPAdes_re-assembly_contigs.fa_assembly.RAST.CDS.701, bin24_SPAdes_re-assembly_contigs.fa_assembly.RAST.CDS.701_mRNA, bin24_SPAdes_re-assembly_contigs.fa_assembly.RAST.CDS.1145_mRNA, bin24_SPAdes_re-assembly_contigs.fa_assembly.RAST.CDS.1145, bin24_SPAdes_re-assembly_contigs.fa_assembly.RAST.CDS.1301_mRNA, bin24_SPAdes_re-assembly_contigs.fa_assembly.RAST.CDS.1301, bin24_SPAdes_re-assembly_contigs.fa_assembly.RAST.CDS.1062, bin24_SPAdes_re-assembly_contigs.fa_assembly.RAST.CDS.292_mRNA, bin24_SPAdes_re-assembly_contigs.fa_assembly.RAST.CDS.292, bin24_SPAdes_re-assembly_contigs.fa_assembly.RAST.CDS.1377, bin24_SPAdes_re-assembly_contigs.fa_assembly.RAST.CDS.1377_mRNA, bin24_SPAdes_re-assembly_contigs.fa_assembly.RAST.CDS.261_mRNA, bin24_SPAdes_re-assembly_contigs.fa_assembly.RAST.CDS.261